One subsystem of AGORA2 Escherichia coli MS 69 1, a genome-scale metabolic model of Escherichia coli MS 69 1, version 2.01: 16 reactions and 20 genes.

- 2-Deoxy-5-hydroxymethylcytidine-5-diphosphate + ATP ⇌ 2-Deoxy-5-hydroxymethylcytidine-5-triphosphate + ADP in the cytosol. ATP:2-deoxy-5-hydroxymethylcytidine-5-diphosphate phosphotransferase, encoded by WP_000963838.1.
- cytosine + H2O + H+ → Ammonium + uracil in the cytosol. Cytosine Deaminase (EC 3.5.4.1), encoded by HMPREF9534_RS18035 or WP_001445687.1.
- phosphate + Uridine ⇌ alpha-D-Ribose 1-phosphate + uracil in the cytosol. Pyrimidine-Nucleoside Phosphorylase (Uracil) (EC 2.4.2.2, 2.4.2.3), encoded by HMPREF9534_RS04270 or WP_000045180.1.
- dCTP + 2 H2O → dUMP + Ammonium + Diphosphate in the cytosol. dCTP aminohydrolase (dUMP-forming), encoded by HMPREF9534_RS14895 or WP_000553567.1.
- dUMP + H2O → Deoxyuridine + phosphate in the cytosol. 5-Nucleotidase (dUMP) (EC 3.1.3.5, 3.1.3.89), encoded by (HMPREF9534_RS19170 or HMPREF9534_RS08705) or HMPREF9534_RS01150.
- 5,6-dihydrouracil + H2O → N-carbamoyl-beta-alaninate + H+ in the cytosol. Dihydropyrimidinase (5, 6-Dihydrouracil) (EC 3.5.2.2), encoded by HMPREF9534_RS09070 or HMPREF9534_RS22945.
- 5,6-dihydrothymine + H2O → 3-Ureidoisobutyrate + H+ in the cytosol. Dihydropyrimidinase (Dihydrothymine) (EC 3.5.2.2), encoded by HMPREF9534_RS09070 or HMPREF9534_RS22945.
- dUTP + H2O → dUMP + H+ + Diphosphate in the cytosol. DUTP Diphosphatase (EC 3.6.1.-, 3.6.1.23, 3.6.1.9), encoded by (HMPREF9534_RS19885 or WP_000976070.1) or (WP_001305111.1 or HMPREF9534_RS12905 or WP_000892317.1).
- 5-Methylcytosine + H2O + H+ → Ammonium + Thymine in the cytosol. 5-Methylcytosine aminohydrolase (EC 3.5.4.1), encoded by HMPREF9534_RS18035 or WP_001445687.1.
- phosphate + Thymidine ⇌ 2-Deoxy-D-ribose 1-phosphate + Thymine in the cytosol. Thymidine Phosphorylase (EC 2.4.2.2, 2.4.2.4), encoded by WP_000477811.1 or HMPREF9534_RS05995.
- H2O + UMP → phosphate + Uridine in the cytosol. 5-Nucleotidase (UMP) (EC 3.1.3.5), encoded by HMPREF9534_RS19170 or HMPREF9534_RS08705.
- dCMP + H2O → Deoxycytidine + phosphate in the cytosol. 5-Nucleotidase (dCMP) (EC 3.1.3.5, 3.1.3.89), encoded by HMPREF9534_RS19170 or HMPREF9534_RS08705.
- Deoxycytidine + H2O + H+ → Deoxyuridine + Ammonium in the cytosol. Deoxycytidine Deaminase (EC 3.5.4.5), encoded by (HMPREF9534_RS14895 or WP_000553567.1) or HMPREF9534_RS17085.
- CMP + H2O → Cytidine + phosphate in the cytosol. 5-Nucleotidase (CMP) (EC 3.1.3.5, 3.1.3.91), encoded by HMPREF9534_RS19170 or HMPREF9534_RS08705.
- Cytidine + H2O + H+ → Ammonium + Uridine in the cytosol. Cytidine Deaminase (EC 3.5.4.5), encoded by (WP_000553567.1 or HMPREF9534_RS14895) or HMPREF9534_RS17085.
- dTMP + H2O → phosphate + Thymidine in the cytosol. 5-Nucleotidase (dTMP) (EC 3.1.3.35, 3.1.3.5, 3.1.3.89), encoded by HMPREF9534_RS19170 or HMPREF9534_RS08705.

Genes: WP_000963838.1, HMPREF9534_RS18035, WP_001445687.1, WP_000553567.1, HMPREF9534_RS14895, HMPREF9534_RS17085, HMPREF9534_RS09070, HMPREF9534_RS22945, HMPREF9534_RS19885, WP_000976070.1, WP_001305111.1, HMPREF9534_RS12905, WP_000892317.1, HMPREF9534_RS19170, HMPREF9534_RS08705, HMPREF9534_RS01150, HMPREF9534_RS04270, WP_000045180.1, WP_000477811.1, HMPREF9534_RS05995

Subsystem: Pyrimidine catabolism